cleanWorkspace (franciscozorrilla/Chalmers-iGEM2018): Eicosanoid metabolism
Organism: an organism or community that the file does not name
12 reactions and 16 genes.

reaction | equation | compartment | EC | gene rule | PMID
HMR_8545 | arachidonate + oxygen => 12(R)-HPETE | system | 1.13.11.- | ALOX12B | -
HMR_8546 | (13E)-11alpha-hydroxy-9,15-dioxoprost-13-enoate + H+ + NADPH <=> NADP+ + prostaglandin E1 | system | - | CBR1 | -
HMR_8547 | H2O + leukotriene C4 <=> glycine + leukotriene F4 | system | - | - | -
HMR_8552 | H2O + LTD4 <=> glycine + leukotriene E4 | system | - | - | -
HMR_8549 | H2O + leukotriene F4 <=> glutamate + leukotriene E4 | system | - | - | -
HMR_8548 | H2O + leukotriene C4 <=> glutamate + LTD4 | system | 2.3.2.2 | GGT5 or GGT1 or GGT7 or GGT6 or ENSG00000197421 | -
HMR_8554 | arachidonate + H+ + NADPH + oxygen => 12-hydroxy-arachidonate + H2O + NADP+ | system | 1.14.14.1 | CYP2F1 | -
HMR_8555 | arachidonate + H+ + NADPH + oxygen => 18-hydroxy-arachidonate + H2O + NADP+ | system | 1.14.14.1 | CYP4F8 | -
HMR_8557 | arachidonate + H+ + NADPH + 2 oxygen => H2O + NADP+ + prostaglandin H2 | system | 1.14.99.1 | PTGS2 or PTGS1 | -
HMR_8559 | prostaglandin D2 <=> prostaglandin H2 | system | 5.3.99.2 | PTGDS or HPGDS | -
HMR_8560 | prostaglandin E2 <=> prostaglandin H2 | system | 5.3.99.3 | PTGES3 or PTGES2 or PTGES | -
HMR_8561 | 20-OH-LTB4 + oxygen => 20-COOH-LTB4 + H2O | system | - | - | -

Genes: ALOX12B, CBR1, GGT5, GGT1, GGT7, GGT6, ENSG00000197421, CYP2F1, CYP4F8, PTGS2, PTGS1, PTGDS, HPGDS, PTGES3, PTGES2, PTGES